Propanoate metabolism in an organism or community that the file does not name
Subsystem of 1496.5982.PATRIC.KEGGprot.bhi (csbl/cdifficile_diet_interactions), a genome-scale metabolic model of an organism or community that the file does not name. It holds 8 reactions and 13 genes.
The model file names no subsystems; reactions are grouped by the subsystem or pathway that their identifiers have in BiGG, VMH, KEGG or MetaCyc, so a group may be only a fragment of its pathway.
Identifiers like cdc:CD196_2518 are KEGG genes, often of other species, which seem to stand in for this genome's matching genes.

- Acetate + Acetoacetyl-CoA ⇌ Acetyl-CoA + Acetoacetate in the cytosol. Acetoacetyl-CoA:acetate CoA-transferase (EC 2.8.3.-, 2.8.3.8), encoded by cdc:CD196_2518 or cdf:CD630_26780.
- Glycerone-phosphate → Phosphate + 2-Oxopropanal in the cytosol. Glycerone-Phosphate Phosphate-Lyase (Methylglyoxal-Forming) (EC 4.2.3.3), encoded by cdf:CD630_11530.
- 2-Hydroxybutyrate + NAD ⇌ 2-Oxobutyrate + NADH + H+ in the cytosol. 2-Hydroxybutyrate:NAD+ oxidoreductase (EC 1.1.1.27), encoded by cdc:CD196_2027.
- Propionate + ATP ⇌ ADP + Propionyl phosphate in the cytosol. ATP:propanoate phosphotransferase (EC 2.7.2.1, 2.7.2.15), encoded by cdf:CD630_11750.
- Phosphate + Propionyl-CoA ⇌ Propionyl phosphate + CoA in the cytosol. PTAALT-RXN (EC 2.3.1.-, 2.3.1.222, 2.3.1.8), encoded by cdc:CD196_2524 or pdc:CDIF630_02124 or rtg:NCTC13098_06494.
- Lactoyl-CoA ⇌ H2O + Acrylyl-CoA in the cytosol. Lactoyl-CoA hydro-lyase (EC 4.2.1.54), encoded by dmi:Desmer_1800 or meg:DKB62_04100 or cno:NT01CX_2368.
- Propanal + NADH + H+ ⇌ Optal + NAD in the cytosol. Propane-1,3-diol:NAD+ 1-oxidoreductase (EC 1.1.1.1, 1.1.1.202), encoded by pdc:CDIF630_02111.
- Propionate + ATP + CoA ⇌ ADP + Phosphate + Propionyl-CoA in the cytosol. Propanoate:CoA ligase (ADP-forming) (EC 6.2.1.13), encoded by tgg:A3K92_07265.

Genes: cdc:CD196_2518, cdf:CD630_26780, cdc:CD196_2524, pdc:CDIF630_02124, rtg:NCTC13098_06494, cdf:CD630_11530, cdc:CD196_2027, cdf:CD630_11750, dmi:Desmer_1800, meg:DKB62_04100, cno:NT01CX_2368, pdc:CDIF630_02111, tgg:A3K92_07265